Tryptophan metabolism in Xanthomonas campestris pv. campestris (strain ATCC 33913 / NCPPB 528 / LMG 568)
Subsystem of Path2Models BMID000000141960, a genome-scale metabolic model of Xanthomonas campestris pv. campestris (strain ATCC 33913 / NCPPB 528 / LMG 568). It holds 27 reactions and 32 genes.
The model assigns no subsystems; reactions are grouped by the KEGG pathway of their KEGG reaction, so a group may be only a fragment of its pathway. Arrows are two-way because the pipeline did not curate directions.

- H2O + crotonoyl-CoA(4-) <-> (S)-3-hydroxybutanoyl-CoA(4-) in the intracellular. (S)-3-Hydroxybutanoyl-CoA hydro-lyase (EC 4.2.1.-, 4.2.1.116, 4.2.1.17, 4.2.1.55), encoded by XCC1266 or XCC1534 or MetaCyc_GIXZ_1262_MONOMER or MetaCyc_GIXZ_1532_MONOMER or MetaCyc_GIXZ_1831_MONOMER.
- H(+) + NADH(2-) + acetoacetyl-CoA(4-) <-> (S)-3-hydroxybutanoyl-CoA(4-) + NAD(+) in the intracellular. (S)-3-Hydroxybutanoyl-CoA:NAD+ oxidoreductase (EC 1.1.1.157, 1.1.1.211, 1.1.1.35), encoded by XCC1266 or XCC1979.
- CoA + 2-oxoadipate(2-) + NAD(+) <-> NADH(2-) + CO(2) + glutaryl-CoA(5-) in the intracellular. 2-oxoadipate dehydrogenase complex (EC 1.2.1.52, 1.2.4.2, 1.8.1.4, 2.3.1.61), encoded by XCC1487.
- CO(2) + crotonoyl-CoA(4-) + a reduced electron-transfer flavoprotein <-> Electron-transferring flavoprotein + glutaryl-CoA(5-) in the intracellular. Glutaryl-CoA:(acceptor) 2,3-oxidoreductase (decarboxylating) (EC 1.3.8.6, 1.3.99.7), encoded by XCC1429.
- dioxygen + L-tryptophan zwitterion <-> CO(2) + H2O + indole-3-acetamide in the intracellular. L-tryptophan:oxygen 2-oxidoreductase (decarboxylating) (EC 1.13.12.3), no gene assigned.
- 2 H(+) + cis,cis-2-amino-3-(3-oxoprop-1-enyl)but-2-enedioate <-> CO(2) + 2-aminomuconic 6-semialdehyde in the intracellular. 2-Amino-3-carboxymuconate semialdehyde carboxy-lyase (EC 4.1.1.45), no gene assigned.
- H2O + 2-aminomuconic 6-semialdehyde + NAD(+) <-> 2 H(+) + NADH(2-) + 2-Aminomuconate in the intracellular. 2-Aminomuconate semialdehyde:NAD+ 6-oxidoreductase (EC 1.2.1.32), encoded by MetaCyc_GIXZ_101_MONOMER.
- H(+) + H2O + 2-Aminomuconate <-> H(+) + NH4(+) + (3E)-2-oxohex-3-enedioate in the intracellular. 2-aminomuconate aminohydrolase (EC 3.5.99.5), no gene assigned.
- H2O + 5-hydroxykynurenamine + dioxygen <-> NH4(+) + H2O + hydrogen peroxide + quinoline-4,6-diol in the intracellular. 5-Hydroxykynurenamine:oxygen oxidoreductase(deaminating)(flavin-containing) (EC 1.4.3.4), encoded by XCC3278.
- dioxygen + 3-Hydroxykynurenamine <-> NH4(+) + hydrogen peroxide + quinoline-4,8-diol in the intracellular. 3-Hydroxykynurenamine:oxygen oxidoreductase(deaminating)(flavin-containing) (EC 1.4.3.4), encoded by XCC3278.
- H(+) + H2O + serotonin + dioxygen <-> H(+) + (5-hydroxyindol-3-yl)acetaldehyde + NH4(+) + hydrogen peroxide in the intracellular. 5-Hydroxytryptamine:oxygen oxidoreductase(deaminating)(flavin-containing) (EC 1.4.3.21, 1.4.3.22, 1.4.3.4), encoded by XCC3278.
- 2 H(+) + NADH(2-) + (5-hydroxyindol-3-yl)acetate <-> (5-hydroxyindol-3-yl)acetaldehyde + H2O + NAD(+) in the intracellular. 5-Hydroxyindoleacetaldehyde:NAD+ oxidoreductase (EC 1.2.1.3), encoded by XCC0101 or XCC0809 or XCC1791.
- H(+) + (5-hydroxyindol-3-yl)acetate + hydrogen peroxide <-> (5-hydroxyindol-3-yl)acetaldehyde + H2O + dioxygen in the intracellular. 5-hydroxyindoleacetaldehyde:oxygen oxidoreductase (EC 1.2.3.1), encoded by XCC0101 or XCC0809 or XCC1791.
- 2 H(+) + 2 hydrogen peroxide + 2 superoxide + Cinnavalininate <-> 2 3-hydroxyanthranilate + 4 dioxygen in the intracellular. R02670 (EC 1.11.1.21, 1.11.1.6), encoded by XCC1109 or XCC3905 or XCC3949 or XCC1205.
- H(+) + cis,cis-2-amino-3-(3-oxoprop-1-enyl)but-2-enedioate <-> 3-hydroxyanthranilate + dioxygen in the intracellular. 3-Hydroxyanthranilate:oxygen 3,4-oxidoreductase (decyclizing) (EC 1.13.11.6), encoded by XCC1555 or MetaCyc_GIXZ_1553_MONOMER.
- H2O + 3-hydroxy-L-kynurenine zwitterion <-> H(+) + L-alanine zwitterion + 3-hydroxyanthranilate in the intracellular. 3-Hydroxy-L-kynurenine hydrolase (EC 3.7.1.3), encoded by XCC1553 or MetaCyc_GIXZ_1551_MONOMER.
- H(+) + N-formylanthranilate + L-alanine zwitterion <-> N-formyl-L-kynurenine zwitterion + H2O in the intracellular. Formylkynurenine hydrolase (EC 3.7.1.3), encoded by XCC1553.
- dioxygen + L-tryptophan zwitterion <-> N-formyl-L-kynurenine zwitterion in the intracellular. L-tryptophan:oxygen 2,3-oxidoreductase (decyclizing) (EC 1.13.11.11, 1.13.11.52), encoded by XCC0432 or XCC1210.
- H2O + L-kynurenine zwitterion <-> H(+) + anthranilate + L-alanine zwitterion in the intracellular. L-Kynurenine hydrolase (EC 3.7.1.3), encoded by XCC1553 or MetaCyc_GIXZ_1551_MONOMER.
- H2O + NADP(+) + 3-hydroxy-L-kynurenine zwitterion <-> H(+) + L-kynurenine zwitterion + dioxygen + NADPH in the intracellular. L-Kynurenine,NADPH:oxygen oxidoreductase (3-hydroxylating) (EC 1.14.13.9), encoded by XCC1552 or MetaCyc_GIXZ_1550_MONOMER.
- H(+) + H2O + dioxygen + tryptaminium <-> H(+) + NH4(+) + hydrogen peroxide + indole-3-acetaldehyde in the intracellular. Tryptamine:oxygen oxidoreductase(deaminating) (EC 1.4.3.21, 1.4.3.22, 1.4.3.4), encoded by XCC3278.
- H2O + indole-3-acetaldehyde + NAD(+) <-> 2 H(+) + NADH(2-) + indole-3-acetate in the intracellular. Indole-3-acetaldehyde:NAD+ oxidoreductase (EC 1.2.1.3), encoded by XCC0101 or XCC0809 or XCC1791.
- H2O + indole-3-acetamide <-> NH4(+) + indole-3-acetate in the intracellular. Indole-3-acetamide amidohydrolase (EC 3.5.1.4), encoded by XCC0924 or MetaCyc_GIXZ_2831_MONOMER or MetaCyc_GIXZ_292_MONOMER or MetaCyc_GIXZ_923_MONOMER.
- H(+) + indole-3-acetonitrile + 2 H2O <-> H(+) + NH4(+) + indole-3-acetate in the intracellular. 3-Indoleacetonitrile aminohydrolase (EC 3.5.5.1), encoded by MetaCyc_GIXZ_2686_MONOMER.
- indole-3-acetamide <-> indole-3-acetonitrile + H2O in the intracellular. Indole-3-acetamide hydro-lyase (EC 4.2.1.84), no gene assigned.
- CoA + acetoacetyl-CoA(4-) <-> 2 acetyl-CoA(4-) in the intracellular. Acetyl-CoA:acetyl-CoA C-acetyltransferase (EC 2.3.1.16, 2.3.1.9), encoded by XCC0194 or XCC1297.
- H2O + quinolinate(2-) <-> cis,cis-2-amino-3-(3-oxoprop-1-enyl)but-2-enedioate in the intracellular. R04293, no gene assigned.